Cardiolipin Biosynthesis CL(16:0/18:1(9Z)/18:1(11Z)/22:5(4Z,7Z,10Z,13Z,16Z)) (SMP0027226, PW028103)

Organism: Homo sapiens
Category: Metabolite Pathway / Metabolic

Description
Cardiolipin (CL) is an important component of the inner mitochondrial membrane where it constitutes about 20% of the total lipid composition. It is essential for the optimal function of numerous enzymes that are involved in mitochondrial energy metabolism. (Wikipedia) Cardiolipin biosynthesis occurs mainly in the mitochondria, but there also exists an alternative synthesis route for CDP-diacylglycerol that takes place in the endoplasmic reticulum. This second route may supplement this pathway. All membrane-localized enzymes are coloured dark green in the image. First, dihydroxyacetone phosphate (or glycerone phosphate) from glycolysis is used by the cytosolic enzyme glycerol-3-phosphate dehydrogenase [NAD(+)] to synthesize sn-glycerol 3-phosphate. Second, the mitochondrial outer membrane enzyme glycerol-3-phosphate acyltransferase esterifies an acyl-group to the sn-1 position of sn-glycerol 3-phosphate to form 1-acyl-sn-glycerol 3-phosphate (lysophosphatidic acid or LPA). Third, the enzyme 1-acyl-sn-glycerol-3-phosphate acyltransferase converts LPA into phosphatidic acid (PA or 1,2-diacyl-sn-glycerol 3-phosphate) by esterifying an acyl-group to the sn-2 position of the glycerol backbone. PA is then transferred to the inner mitochondrial membrane to continue cardiolipin synthesis. Fourth, magnesium-dependent phosphatidate cytidylyltransferase catalyzes the conversion of PA into CDP-diacylglycerol. Fifth, CDP-diacylglycerol--glycerol-3-phosphate 3-phosphatidyltransferase synthesizes phosphatidylglycerophosphate (PGP). Sixth, phosphatidylglycerophosphatase and protein-tyrosine phosphatase dephosphorylates PGP to form phosphatidylglycerol (PG). Last, cardiolipin synthase catalyzes the synthesis of cardiolipin by transferring a phosphatidyl group from a second CDP-diacylglycerol to PG. It requires a divalent metal cation cofactor.

Reactions and transport
1. NADH + Dihydroxyacetone phosphate + Hydrogen Ion => NAD + Glycerol 3-phosphate; catalysed by Glycerol-3-phosphate dehydrogenase [NAD(+)], cytoplasmic (GPD1)
2. Palmityl-CoA + Glycerol 3-phosphate => Coenzyme A + LPA(16:0/0:0); catalysed by Glycerol-3-phosphate acyltransferase 1, mitochondrial (GPAM)
3. Oleoyl-CoA + LPA(16:0/0:0) => Coenzyme A + PA(16:0/18:1(9Z)); catalysed by 1-acyl-sn-glycerol-3-phosphate acyltransferase epsilon (AGPAT5)
4. PA(16:0/18:1(9Z)) + Cytidine triphosphate => CDP-DG(16:0/18:1(9Z)) + Pyrophosphate; catalysed by Phosphatidate cytidylyltransferase 2 (CDS2); EC 2.7.7.41
5. CDP-DG(16:0/18:1(9Z)) + Glycerol 3-phosphate => Cytidine monophosphate + PGP(16:0/18:1(9Z)); catalysed by CDP-diacylglycerol--glycerol-3-phosphate 3-phosphatidyltransferase, mitochondrial (PGS1); EC 2.7.8.5
6. Water + PGP(16:0/18:1(9Z)) => PG(16:0/18:1(9Z)) + Phosphate; catalysed by Phosphatidylglycerophosphatase and protein-tyrosine phosphatase 1 (PTPMT1)
7. CDP-DG(18:1(11Z)/22:5(4Z,7Z,10Z,13Z,16Z)) + PG(16:0/18:1(9Z)) => Cytidine monophosphate + CL(16:0/18:1(9Z)/18:1(11Z)/22:5(4Z,7Z,10Z,13Z,16Z)); catalysed by Cardiolipin synthase (CRLS1)

Linked pathways
Glycolysis via Dihydroxyacetone phosphate

Proteins
Phosphatidate cytidylyltransferase 2 (CDS2, O95674); Cardiolipin synthase (CRLS1, Q9UJA2); CDP-diacylglycerol--glycerol-3-phosphate 3-phosphatidyltransferase, mitochondrial (PGS1, Q32NB8); Glycerol-3-phosphate acyltransferase 1, mitochondrial (GPAM, Q9HCL2); Glycerol-3-phosphate dehydrogenase [NAD(+)], cytoplasmic (GPD1, P21695); Phosphatidylglycerophosphatase and protein-tyrosine phosphatase 1 (PTPMT1, Q8WUK0); 1-acyl-sn-glycerol-3-phosphate acyltransferase epsilon (AGPAT5, Q9NUQ2)

Metabolites
CDP-DG(16:0/18:1(9Z)); CDP-DG(18:1(11Z)/22:5(4Z,7Z,10Z,13Z,16Z)); CL(16:0/18:1(9Z)/18:1(11Z)/22:5(4Z,7Z,10Z,13Z,16Z)); Coenzyme A; Cytidine monophosphate; Cytidine triphosphate; Dihydroxyacetone phosphate; Glycerol 3-phosphate; Hydrogen Ion; LPA(16:0/0:0); NAD; NADH; Oleoyl-CoA; PA(16:0/18:1(9Z)); PG(16:0/18:1(9Z)); PGP(16:0/18:1(9Z)); Palmityl-CoA; Phosphate; Pyrophosphate; Water

References
PMID 16678169, PMID 21173190, PMID 22409430, PMID 18238778, PMID 16460752, PMID 24549054, PMID 7772607, PMID 14702039, PMID 17974005